A KEGG organism pathway
Organism: Mesorhizobium erdmanii (Prokaryotes > Bacteria > Alphaproteobacteria > Mesorhizobium) (part 1 of 9)
Derived from the reference map by orthology, which does not show that the pathway is active here.

[Reaction sequence 1]
1) Acetyl-[acyl-carrier protein] + Malonyl-[acyl-carrier protein] <=> Acetoacetyl-[acp]. Acetyl-[acyl-carrier protein] + Malonyl-[acyl-carrier protein] <=> Acetoacetyl-[acp] + CO2 + Acyl-carrier protein (R04355, EC 2.3.1.179, 2.3.1.41). Catalysed by 3-oxoacyl-[acyl-carrier-protein] synthase I: EB233_00055, EB233_27200; 3-oxoacyl-[acyl-carrier-protein] synthase II: EB233_17555, EB233_17560, fabF (EB233_23725).
2) Acetoacetyl-[acp] <=> (3R)-3-Hydroxybutanoyl-[acyl-carrier protein]. (3R)-3-Hydroxybutanoyl-[acyl-carrier protein] + NADP+ <=> Acetoacetyl-[acp] + NADPH + H+ (R04533, EC 1.1.1.100). Catalysed by 3-oxoacyl-[acyl-carrier protein] reductase: EB233_02745, EB233_03425, EB233_11305, EB233_12480, EB233_18715, EB233_20960, EB233_21650, fabG (EB233_22460), fabG (EB233_23735), EB233_28670, fabG (EB233_31220).
3) (3R)-3-Hydroxybutanoyl-[acyl-carrier protein] <=> But-2-enoyl-[acyl-carrier protein]. (3R)-3-Hydroxybutanoyl-[acyl-carrier protein] <=> But-2-enoyl-[acyl-carrier protein] + H2O (R04428, EC 4.2.1.59). Catalysed by 3-hydroxyacyl-[acyl-carrier protein] dehydratase / trans-2-decenoyl-[acyl-carrier protein] isomerase: EB233_00050; 3-hydroxyacyl-[acyl-carrier-protein] dehydratase: fabZ (EB233_19375).
4) But-2-enoyl-[acyl-carrier protein] <=> Butyryl-[acp]. Butyryl-[acp] + NAD+ <=> But-2-enoyl-[acyl-carrier protein] + NADH + H+ (R04429, EC 1.3.1.9). Catalysed by enoyl-[acyl-carrier protein] reductase I: fabI (EB233_00060), fabI (EB233_25200). Alternatively: Butyryl-[acp] + NADP+ <=> But-2-enoyl-[acyl-carrier protein] + NADPH + H+ (R04430, EC 1.3.1.10). Catalysed by enoyl-[acyl-carrier protein] reductase I: fabI.
5) Butyryl-[acp] + Malonyl-[acyl-carrier protein] <=> 3-Oxohexanoyl-[acp]. Butyryl-[acp] + Malonyl-[acyl-carrier protein] <=> 3-Oxohexanoyl-[acp] + CO2 + Acyl-carrier protein (R04952, EC 2.3.1.179, 2.3.1.41). Catalysed by 3-oxoacyl-[acyl-carrier-protein] synthase I: EB233_00055, EB233_27200; 3-oxoacyl-[acyl-carrier-protein] synthase II: EB233_17555, EB233_17560, fabF.
6) 3-Oxohexanoyl-[acp] <=> (3R)-3-Hydroxyhexanoyl-[acyl-carrier protein]. (3R)-3-Hydroxyhexanoyl-[acyl-carrier protein] + NADP+ <=> 3-Oxohexanoyl-[acp] + NADPH + H+ (R04953, EC 1.1.1.100). Catalysed by 3-oxoacyl-[acyl-carrier protein] reductase: EB233_02745, EB233_03425, EB233_11305, EB233_12480, EB233_18715, EB233_20960, EB233_21650, fabG, EB233_28670.
7) (3R)-3-Hydroxyhexanoyl-[acyl-carrier protein] <=> trans-Hex-2-enoyl-[acp]. (3R)-3-Hydroxyhexanoyl-[acyl-carrier protein] <=> trans-Hex-2-enoyl-[acp] + H2O (R04954, EC 4.2.1.59). Catalysed by 3-hydroxyacyl-[acyl-carrier protein] dehydratase / trans-2-decenoyl-[acyl-carrier protein] isomerase: EB233_00050; 3-hydroxyacyl-[acyl-carrier-protein] dehydratase: fabZ.
8) trans-Hex-2-enoyl-[acp] <=> Hexanoyl-[acp]. Hexanoyl-[acp] + NAD+ <=> trans-Hex-2-enoyl-[acp] + NADH + H+ (R04955, EC 1.3.1.9). Catalysed by enoyl-[acyl-carrier protein] reductase I: fabI. Alternatively: Hexanoyl-[acp] + NADP+ <=> trans-Hex-2-enoyl-[acp] + NADPH + H+ (R04956, EC 1.3.1.10). Catalysed by enoyl-[acyl-carrier protein] reductase I: fabI.
9) Hexanoyl-[acp] + Malonyl-[acyl-carrier protein] <=> 3-Oxooctanoyl-[acp]. Hexanoyl-[acp] + Malonyl-[acyl-carrier protein] <=> 3-Oxooctanoyl-[acp] + CO2 + Acyl-carrier protein (R04957, EC 2.3.1.179, 2.3.1.41). Catalysed by 3-oxoacyl-[acyl-carrier-protein] synthase I: EB233_00055, EB233_27200; 3-oxoacyl-[acyl-carrier-protein] synthase II: EB233_17555, EB233_17560, fabF.
10) 3-Oxooctanoyl-[acp] <=> (3R)-3-Hydroxyoctanoyl-[acyl-carrier protein]. (3R)-3-Hydroxyoctanoyl-[acyl-carrier protein] + NADP+ <=> 3-Oxooctanoyl-[acp] + NADPH + H+ (R04536, EC 1.1.1.100). Catalysed by 3-oxoacyl-[acyl-carrier protein] reductase: EB233_02745, EB233_03425, EB233_11305, EB233_12480, EB233_18715, EB233_20960, EB233_21650, fabG, EB233_28670.
11) (3R)-3-Hydroxyoctanoyl-[acyl-carrier protein] <=> trans-Oct-2-enoyl-[acp]. (3R)-3-Hydroxyoctanoyl-[acyl-carrier protein] <=> trans-Oct-2-enoyl-[acp] + H2O (R04537, EC 4.2.1.59). Catalysed by 3-hydroxyacyl-[acyl-carrier protein] dehydratase / trans-2-decenoyl-[acyl-carrier protein] isomerase: EB233_00050; 3-hydroxyacyl-[acyl-carrier-protein] dehydratase: fabZ.
12) trans-Oct-2-enoyl-[acp] <=> Octanoyl-[acp]. Octanoyl-[acp] + NAD+ <=> trans-Oct-2-enoyl-[acp] + NADH + H+ (R04958, EC 1.3.1.9). Catalysed by enoyl-[acyl-carrier protein] reductase I: fabI. Alternatively: Octanoyl-[acp] + NADP+ <=> trans-Oct-2-enoyl-[acp] + NADPH + H+ (R04959, EC 1.3.1.10). Catalysed by enoyl-[acyl-carrier protein] reductase I: fabI.
13) Octanoyl-[acp] + Malonyl-[acyl-carrier protein] <=> 3-Oxodecanoyl-[acp]. Octanoyl-[acp] + Malonyl-[acyl-carrier protein] <=> 3-Oxodecanoyl-[acp] + CO2 + Acyl-carrier protein (R04960, EC 2.3.1.179, 2.3.1.41). Catalysed by 3-oxoacyl-[acyl-carrier-protein] synthase I: EB233_00055, EB233_27200; 3-oxoacyl-[acyl-carrier-protein] synthase II: EB233_17555, EB233_17560, fabF.
14) 3-Oxodecanoyl-[acp] <=> (3R)-3-Hydroxydecanoyl-[acyl-carrier protein]. (3R)-3-Hydroxydecanoyl-[acyl-carrier protein] + NADP+ <=> 3-Oxodecanoyl-[acp] + NADPH (R04534, EC 1.1.1.100). Catalysed by 3-oxoacyl-[acyl-carrier protein] reductase: EB233_02745, EB233_03425, EB233_11305, EB233_12480, EB233_18715, EB233_20960, EB233_21650, fabG, EB233_28670.
15) (3R)-3-Hydroxydecanoyl-[acyl-carrier protein] <=> trans-Dec-2-enoyl-[acp]. (3R)-3-Hydroxydecanoyl-[acyl-carrier protein] <=> trans-Dec-2-enoyl-[acp] + H2O (R04535, EC 4.2.1.59). Catalysed by 3-hydroxyacyl-[acyl-carrier protein] dehydratase / trans-2-decenoyl-[acyl-carrier protein] isomerase: EB233_00050; 3-hydroxyacyl-[acyl-carrier-protein] dehydratase: fabZ.
16) trans-Dec-2-enoyl-[acp] <=> Decanoyl-[acp]. Decanoyl-[acp] + NAD+ <=> trans-Dec-2-enoyl-[acp] + NADH + H+ (R04961, EC 1.3.1.9). Catalysed by enoyl-[acyl-carrier protein] reductase I: fabI. Alternatively: Decanoyl-[acp] + NADP+ <=> trans-Dec-2-enoyl-[acp] + NADPH + H+ (R04962, EC 1.3.1.10). Catalysed by enoyl-[acyl-carrier protein] reductase I: fabI.
17) Decanoyl-[acp] + Malonyl-[acyl-carrier protein] <=> 3-Oxododecanoyl-[acp]. Decanoyl-[acp] + Malonyl-[acyl-carrier protein] <=> 3-Oxododecanoyl-[acp] + CO2 + Acyl-carrier protein (R04963, EC 2.3.1.179, 2.3.1.41). Catalysed by 3-oxoacyl-[acyl-carrier-protein] synthase I: EB233_00055, EB233_27200; 3-oxoacyl-[acyl-carrier-protein] synthase II: EB233_17555, EB233_17560, fabF.
18) 3-Oxododecanoyl-[acp] <=> (3R)-3-Hydroxydodecanoyl-[acyl-carrier protein]. (3R)-3-Hydroxydodecanoyl-[acyl-carrier protein] + NADP+ <=> 3-Oxododecanoyl-[acp] + NADPH + H+ (R04964, EC 1.1.1.100). Catalysed by 3-oxoacyl-[acyl-carrier protein] reductase: EB233_02745, EB233_03425, EB233_11305, EB233_12480, EB233_18715, EB233_20960, EB233_21650, fabG, EB233_28670.
19) (3R)-3-Hydroxydodecanoyl-[acyl-carrier protein] <=> trans-Dodec-2-enoyl-[acp]. (3R)-3-Hydroxydodecanoyl-[acyl-carrier protein] <=> trans-Dodec-2-enoyl-[acp] + H2O (R04965, EC 4.2.1.59). Catalysed by 3-hydroxyacyl-[acyl-carrier protein] dehydratase / trans-2-decenoyl-[acyl-carrier protein] isomerase: EB233_00050; 3-hydroxyacyl-[acyl-carrier-protein] dehydratase: fabZ.
20) trans-Dodec-2-enoyl-[acp] <=> Dodecanoyl-[acyl-carrier protein]. Dodecanoyl-[acyl-carrier protein] + NAD+ <=> trans-Dodec-2-enoyl-[acp] + NADH + H+ (R04724, EC 1.3.1.9). Catalysed by enoyl-[acyl-carrier protein] reductase I: fabI. Alternatively: Dodecanoyl-[acyl-carrier protein] + NADP+ <=> trans-Dodec-2-enoyl-[acp] + NADPH + H+ (R04725, EC 1.3.1.10). Catalysed by enoyl-[acyl-carrier protein] reductase I: fabI.
21) Dodecanoyl-[acyl-carrier protein] + Malonyl-[acyl-carrier protein] <=> 3-Oxotetradecanoyl-[acp]. Dodecanoyl-[acyl-carrier protein] + Malonyl-[acyl-carrier protein] <=> 3-Oxotetradecanoyl-[acp] + CO2 + Acyl-carrier protein (R04726, EC 2.3.1.179, 2.3.1.41). Catalysed by 3-oxoacyl-[acyl-carrier-protein] synthase I: EB233_00055, EB233_27200; 3-oxoacyl-[acyl-carrier-protein] synthase II: EB233_17555, EB233_17560, fabF.
22) 3-Oxotetradecanoyl-[acp] <=> (3R)-3-Hydroxytetradecanoyl-[acyl-carrier protein]. (3R)-3-Hydroxytetradecanoyl-[acyl-carrier protein] + NADP+ <=> 3-Oxotetradecanoyl-[acp] + NADPH + H+ (R04566, EC 1.1.1.100). Catalysed by 3-oxoacyl-[acyl-carrier protein] reductase: EB233_02745, EB233_03425, EB233_11305, EB233_12480, EB233_18715, EB233_20960, EB233_21650, fabG, EB233_28670.
23) (3R)-3-Hydroxytetradecanoyl-[acyl-carrier protein] <=> trans-Tetradec-2-enoyl-[acp]. (3R)-3-Hydroxytetradecanoyl-[acyl-carrier protein] <=> trans-Tetradec-2-enoyl-[acp] + H2O (R04568, EC 4.2.1.59). Catalysed by 3-hydroxyacyl-[acyl-carrier protein] dehydratase / trans-2-decenoyl-[acyl-carrier protein] isomerase: EB233_00050; 3-hydroxyacyl-[acyl-carrier-protein] dehydratase: fabZ.
24) trans-Tetradec-2-enoyl-[acp] <=> Tetradecanoyl-[acp]. Tetradecanoyl-[acp] + NAD+ <=> trans-Tetradec-2-enoyl-[acp] + NADH + H+ (R04966, EC 1.3.1.9). Catalysed by enoyl-[acyl-carrier protein] reductase I: fabI. Alternatively: Tetradecanoyl-[acp] + NADP+ <=> trans-Tetradec-2-enoyl-[acp] + NADPH + H+ (R04967, EC 1.3.1.10). Catalysed by enoyl-[acyl-carrier protein] reductase I: fabI.
25) Tetradecanoyl-[acp] + Malonyl-[acyl-carrier protein] <=> 3-Oxohexadecanoyl-[acp]. Tetradecanoyl-[acp] + Malonyl-[acyl-carrier protein] <=> 3-Oxohexadecanoyl-[acp] + CO2 + Acyl-carrier protein (R04968, EC 2.3.1.179, 2.3.1.41). Catalysed by 3-oxoacyl-[acyl-carrier-protein] synthase I: EB233_00055, EB233_27200; 3-oxoacyl-[acyl-carrier-protein] synthase II: EB233_17555, EB233_17560, fabF.
26) 3-Oxohexadecanoyl-[acp] <=> (3R)-3-Hydroxypalmitoyl-[acyl-carrier protein]. (3R)-3-Hydroxypalmitoyl-[acyl-carrier protein] + NADP+ <=> 3-Oxohexadecanoyl-[acp] + NADPH + H+ (R04543, EC 1.1.1.100). Catalysed by 3-oxoacyl-[acyl-carrier protein] reductase: EB233_02745, EB233_03425, EB233_11305, EB233_12480, EB233_18715, EB233_20960, EB233_21650, fabG, EB233_28670.
27) (3R)-3-Hydroxypalmitoyl-[acyl-carrier protein] <=> trans-Hexadec-2-enoyl-[acp]. (3R)-3-Hydroxypalmitoyl-[acyl-carrier protein] <=> trans-Hexadec-2-enoyl-[acp] + H2O (R04544, EC 4.2.1.59). Catalysed by 3-hydroxyacyl-[acyl-carrier protein] dehydratase / trans-2-decenoyl-[acyl-carrier protein] isomerase: EB233_00050; 3-hydroxyacyl-[acyl-carrier-protein] dehydratase: fabZ.
28) trans-Hexadec-2-enoyl-[acp] <=> Hexadecanoyl-[acp]. Hexadecanoyl-[acp] + NAD+ <=> trans-Hexadec-2-enoyl-[acp] + NADH + H+ (R04969, EC 1.3.1.9). Catalysed by enoyl-[acyl-carrier protein] reductase I: fabI. Alternatively: Hexadecanoyl-[acp] + NADP+ <=> trans-Hexadec-2-enoyl-[acp] + NADPH + H+ (R04970, EC 1.3.1.10). Catalysed by enoyl-[acyl-carrier protein] reductase I: fabI.

[Reaction sequence 2]
1) beta-D-Glucose 6-phosphate <=> D-Glucono-1,5-lactone 6-phosphate. beta-D-Glucose 6-phosphate + NADP+ <=> D-Glucono-1,5-lactone 6-phosphate + NADPH + H+ (R02736, EC 1.1.1.363, 1.1.1.49). Catalysed by glucose-6-phosphate 1-dehydrogenase: zwf (EB233_05515), zwf (EB233_28675). Alternatively: beta-D-Glucose 6-phosphate + NAD+ <=> D-Glucono-1,5-lactone 6-phosphate + NADH + H+ (R10907, EC 1.1.1.363). Catalysed by glucose-6-phosphate 1-dehydrogenase: zwf.
2) D-Glucono-1,5-lactone 6-phosphate <=> 6-Phospho-D-gluconate. D-Glucono-1,5-lactone 6-phosphate + H2O <=> 6-Phospho-D-gluconate (R02035, EC 3.1.1.31). Catalysed by 6-phosphogluconolactonase: pgl (EB233_28680); 6-phosphogluconolactonase: EB233_26445.
3) 6-Phospho-D-gluconate <=> D-Ribulose 5-phosphate. 6-Phospho-D-gluconate + NADP+ <=> D-Ribulose 5-phosphate + CO2 + NADPH + H+ (R01528, EC 1.1.1.44). Catalysed by 6-phosphogluconate dehydrogenase: gnd (EB233_05520), gndA (EB233_09130). Alternatively: 6-Phospho-D-gluconate + NAD+ <=> D-Ribulose 5-phosphate + CO2 + NADH + H+ (R10221, EC 1.1.1.343). Catalysed by 6-phosphogluconate dehydrogenase: gnd, gndA.
4) D-Ribulose 5-phosphate <=> D-Xylulose 5-phosphate (R01529, EC 5.1.3.1). Catalysed by ribulose-phosphate 3-epimerase: EB233_03640, EB233_26045.
5) From the product of step 3: D-Ribulose 5-phosphate <=> D-Ribose 5-phosphate. D-Ribose 5-phosphate <=> D-Ribulose 5-phosphate (R01056, EC 5.3.1.6). Catalysed by ribose 5-phosphate isomerase A: rpiA (EB233_19805).
6) D-Ribose 5-phosphate + D-Xylulose 5-phosphate <=> Sedoheptulose 7-phosphate + D-Glyceraldehyde 3-phosphate. Sedoheptulose 7-phosphate + D-Glyceraldehyde 3-phosphate <=> D-Ribose 5-phosphate + D-Xylulose 5-phosphate (R01641, EC 2.2.1.1). Catalysed by transketolase: EB233_02640, EB233_02645, tkt (EB233_07130).
7) Sedoheptulose 7-phosphate + D-Glyceraldehyde 3-phosphate <=> D-Erythrose 4-phosphate + D-Fructose 6-phosphate (R08575, EC 2.2.1.2). Catalysed by transaldolase: fsa (EB233_06025).
8) D-Erythrose 4-phosphate + D-Xylulose 5-phosphate <=> D-Fructose 6-phosphate + D-Glyceraldehyde 3-phosphate. D-Fructose 6-phosphate + D-Glyceraldehyde 3-phosphate <=> D-Erythrose 4-phosphate + D-Xylulose 5-phosphate (R01067, EC 2.2.1.1). Catalysed by transketolase: EB233_02640, EB233_02645, tkt.
9) D-Fructose 6-phosphate <=> alpha-D-Glucose 6-phosphate. alpha-D-Glucose 6-phosphate <=> D-Fructose 6-phosphate (R13199, EC 5.3.1.9). Catalysed by glucose-6-phosphate isomerase: EB233_00725.
10) alpha-D-Glucose 6-phosphate <=> beta-D-Glucose 6-phosphate (R02739, EC 5.3.1.9). Catalysed by glucose-6-phosphate isomerase: EB233_00725.

[Reaction sequence 3]
1) Acetyl-CoA + Oxaloacetate <=> Citrate. Citrate + CoA <=> Acetyl-CoA + H2O + Oxaloacetate (R00351, EC 2.3.3.1). Catalysed by citrate synthase: EB233_06755, EB233_06760, gltA (EB233_19395).
2) Citrate <=> Isocitrate. Citrate <=> cis-Aconitate + H2O (R01325, EC 4.2.1.3). Catalysed by aconitate hydratase: acnA (EB233_04995). Then: Isocitrate <=> cis-Aconitate + H2O (R01900, EC 4.2.1.3). Catalysed by aconitate hydratase: acnA. Alternatively: Citrate <=> Isocitrate (R01324, EC 4.2.1.3). Catalysed by aconitate hydratase: acnA.
3) Isocitrate <=> 2-Oxoglutarate. Isocitrate + NADP+ <=> Oxalosuccinate + NADPH + H+ (R01899, EC 1.1.1.42). Catalysed by isocitrate dehydrogenase: EB233_21475. Then: Oxalosuccinate <=> 2-Oxoglutarate + CO2 (R00268, EC 1.1.1.42). Catalysed by isocitrate dehydrogenase: EB233_21475. Alternatively: Isocitrate + NADP+ <=> 2-Oxoglutarate + CO2 + NADPH + H+ (R00267, EC 1.1.1.42). Catalysed by isocitrate dehydrogenase: EB233_21475.
4) 2-Oxoglutarate + Enzyme N6-(lipoyl)lysine => [Dihydrolipoyllysine-residue succinyltransferase] S-succinyldihydrolipoyllysine. 2-Oxoglutarate + Thiamin diphosphate <=> 3-Carboxy-1-hydroxypropyl-ThPP + CO2 (R00621, EC 1.2.4.2). Catalysed by 2-oxoglutarate dehydrogenase E1 component: EB233_05125. Then: 3-Carboxy-1-hydroxypropyl-ThPP + Enzyme N6-(lipoyl)lysine <=> [Dihydrolipoyllysine-residue succinyltransferase] S-succinyldihydrolipoyllysine + Thiamin diphosphate (R03316, EC 1.2.4.2). Catalysed by 2-oxoglutarate dehydrogenase E1 component: EB233_05125. Alternatively: 2-Oxoglutarate + Enzyme N6-(lipoyl)lysine <=> [Dihydrolipoyllysine-residue succinyltransferase] S-succinyldihydrolipoyllysine + CO2 (R01700, EC 1.2.4.2). Catalysed by 2-oxoglutarate dehydrogenase E1 component: EB233_05125.
5) [Dihydrolipoyllysine-residue succinyltransferase] S-succinyldihydrolipoyllysine => Succinyl-CoA + Enzyme N6-(dihydrolipoyl)lysine. Succinyl-CoA + Enzyme N6-(dihydrolipoyl)lysine <=> CoA + [Dihydrolipoyllysine-residue succinyltransferase] S-succinyldihydrolipoyllysine (R02570, EC 2.3.1.61). Catalysed by 2-oxoglutarate dehydrogenase E2 component (dihydrolipoamide succinyltransferase): odhB (EB233_05130).
6) Enzyme N6-(dihydrolipoyl)lysine <=> Enzyme N6-(lipoyl)lysine. Enzyme N6-(dihydrolipoyl)lysine + NAD+ <=> Enzyme N6-(lipoyl)lysine + NADH + H+ (R07618, EC 1.8.1.4). Catalysed by dihydrolipoyl dehydrogenase: lpdA (EB233_04455), EB233_05150, lpdA (EB233_20095).
7) Succinyl-CoA <=> Succinate. ATP + Succinate + CoA <=> ADP + Orthophosphate + Succinyl-CoA (R00405, EC 6.2.1.5). Catalysed by succinyl-CoA synthetase alpha subunit: sucD (EB233_05120); succinyl-CoA synthetase beta subunit: EB233_05105.
8) Succinate <=> Fumarate. Quinone + Succinate <=> Hydroquinone + Fumarate (R02164, EC 1.3.5.1). Catalysed by succinate dehydrogenase flavoprotein subunit: EB233_05260; succinate dehydrogenase iron-sulfur subunit: EB233_05270; succinate dehydrogenase cytochrome b subunit: sdhC (EB233_05250); succinate dehydrogenase membrane anchor subunit: sdhD (EB233_05255).
9) Fumarate <=> (S)-Malate. (S)-Malate <=> Fumarate + H2O (R01082, EC 4.2.1.2). Catalysed by fumarate hydratase, class I: EB233_30040; fumarate hydratase, class II: fumC (EB233_23170).
10) (S)-Malate <=> Oxaloacetate. (S)-Malate + NAD+ <=> Oxaloacetate + NADH + H+ (R00342, EC 1.1.1.37). Catalysed by malate dehydrogenase: mdh (EB233_05100).

[Reaction sequence 4]
1) Pyruvate <=> (S)-2-Acetolactate. (S)-2-Acetolactate + CO2 <=> 2 Pyruvate (R00226, EC 2.2.1.6). Catalysed by acetolactate synthase I/II/III large subunit: EB233_01585, EB233_07800, EB233_15805, EB233_16560, EB233_26425; acetolactate synthase I/III small subunit: ilvN (EB233_16565).
2) (S)-2-Acetolactate <=> 3-Hydroxy-3-methyl-2-oxobutanoic acid (R05071, EC 1.1.1.86). Catalysed by ketol-acid reductoisomerase: ilvC (EB233_16670).
3) 3-Hydroxy-3-methyl-2-oxobutanoic acid => (R)-2,3-Dihydroxy-3-methylbutanoate. (R)-2,3-Dihydroxy-3-methylbutanoate + NADP+ <=> 3-Hydroxy-3-methyl-2-oxobutanoic acid + NADPH + H+ (R04440, EC 1.1.1.86). Catalysed by ketol-acid reductoisomerase: ilvC.
  Alternative to steps 2-3: (S)-2-Acetolactate => (R)-2,3-Dihydroxy-3-methylbutanoate. (R)-2,3-Dihydroxy-3-methylbutanoate + NADP+ <=> (S)-2-Acetolactate + NADPH + H+ (R04439, EC 1.1.1.86). Catalysed by ketol-acid reductoisomerase: ilvC.
4) (R)-2,3-Dihydroxy-3-methylbutanoate <=> 3-Methyl-2-oxobutanoic acid. (R)-2,3-Dihydroxy-3-methylbutanoate <=> 3-Methyl-2-oxobutanoic acid + H2O (R04441, EC 4.2.1.9). Catalysed by dihydroxy-acid dehydratase: EB233_00925, ilvD (EB233_17880).
5) 3-Methyl-2-oxobutanoic acid <=> L-Valine. L-Valine + 2-Oxoglutarate <=> 3-Methyl-2-oxobutanoic acid + L-Glutamate (R01214, EC 2.6.1.42). Catalysed by branched-chain amino acid aminotransferase: EB233_11765, EB233_24510.
6) New starting compound: 2-Oxobutanoate <=> (S)-2-Aceto-2-hydroxybutanoate. Pyruvate + 2-Oxobutanoate <=> (S)-2-Aceto-2-hydroxybutanoate + CO2 (R08648, EC 2.2.1.6). Catalysed by acetolactate synthase I/II/III large subunit: EB233_01585, EB233_07800, EB233_15805, EB233_16560, EB233_26425; acetolactate synthase I/III small subunit: ilvN.
7) (S)-2-Aceto-2-hydroxybutanoate <=> (R)-3-Hydroxy-3-methyl-2-oxopentanoate (R05069, EC 1.1.1.86). Catalysed by ketol-acid reductoisomerase: ilvC.
8) (R)-3-Hydroxy-3-methyl-2-oxopentanoate => (R)-2,3-Dihydroxy-3-methylpentanoate. (R)-2,3-Dihydroxy-3-methylpentanoate + NADP+ <=> (R)-3-Hydroxy-3-methyl-2-oxopentanoate + NADPH + H+ (R05068, EC 1.1.1.86). Catalysed by ketol-acid reductoisomerase: ilvC.
9) (R)-2,3-Dihydroxy-3-methylpentanoate <=> (S)-3-Methyl-2-oxopentanoic acid. (R)-2,3-Dihydroxy-3-methylpentanoate <=> (S)-3-Methyl-2-oxopentanoic acid + H2O (R05070, EC 4.2.1.9). Catalysed by dihydroxy-acid dehydratase: EB233_00925, ilvD.
10) (S)-3-Methyl-2-oxopentanoic acid <=> L-Isoleucine. L-Isoleucine + 2-Oxoglutarate <=> (S)-3-Methyl-2-oxopentanoic acid + L-Glutamate (R02199, EC 2.6.1.42). Catalysed by branched-chain amino acid aminotransferase: EB233_11765, EB233_24510.

[Reaction sequence 5]
1) 5-Phospho-alpha-D-ribose 1-diphosphate + L-Glutamine <=> 5-Phosphoribosylamine. 5-Phosphoribosylamine + Diphosphate + L-Glutamate <=> L-Glutamine + 5-Phospho-alpha-D-ribose 1-diphosphate + H2O (R01072, EC 2.4.2.14). Catalysed by amidophosphoribosyltransferase: EB233_23800.
2) 5-Phosphoribosylamine <=> 5'-Phosphoribosylglycinamide. ATP + 5-Phosphoribosylamine + Glycine <=> ADP + Orthophosphate + 5'-Phosphoribosylglycinamide (R04144, EC 6.3.4.13). Catalysed by phosphoribosylamine---glycine ligase: purD (EB233_25240).
3) 5'-Phosphoribosylglycinamide <=> 5'-Phosphoribosyl-N-formylglycinamide. 10-Formyltetrahydrofolate + 5'-Phosphoribosylglycinamide <=> Tetrahydrofolate + 5'-Phosphoribosyl-N-formylglycinamide (R04325, EC 2.1.2.2). Catalysed by phosphoribosylglycinamide formyltransferase 1: EB233_23355.
4) 5'-Phosphoribosyl-N-formylglycinamide <=> 2-(Formamido)-N1-(5'-phosphoribosyl)acetamidine. ATP + 5'-Phosphoribosyl-N-formylglycinamide + L-Glutamine + H2O <=> ADP + Orthophosphate + 2-(Formamido)-N1-(5'-phosphoribosyl)acetamidine + L-Glutamate (R04463, EC 6.3.5.3). Catalysed by phosphoribosylformylglycinamidine synthase subunit PurS: purS (EB233_21365); phosphoribosylformylglycinamidine synthase subunit PurQ / glutaminase: purQ (EB233_21370); phosphoribosylformylglycinamidine synthase subunit PurL: purL (EB233_21400).
5) 2-(Formamido)-N1-(5'-phosphoribosyl)acetamidine <=> Aminoimidazole ribotide. ATP + 2-(Formamido)-N1-(5'-phosphoribosyl)acetamidine <=> ADP + Orthophosphate + Aminoimidazole ribotide (R04208, EC 6.3.3.1). Catalysed by phosphoribosylformylglycinamidine cyclo-ligase: EB233_23350.
6) Aminoimidazole ribotide <=> 5-Carboxyamino-1-(5-phospho-D-ribosyl)imidazole. ATP + Aminoimidazole ribotide + HCO3- <=> ADP + Orthophosphate + 5-Carboxyamino-1-(5-phospho-D-ribosyl)imidazole (R07404, EC 6.3.4.18). Catalysed by 5-(carboxyamino)imidazole ribonucleotide synthase: EB233_06850.
7) 5-Carboxyamino-1-(5-phospho-D-ribosyl)imidazole <=> 1-(5-Phospho-D-ribosyl)-5-amino-4-imidazolecarboxylate (R07405, EC 5.4.99.18). Catalysed by 5-(carboxyamino)imidazole ribonucleotide mutase: purE (EB233_06855).
8) 1-(5-Phospho-D-ribosyl)-5-amino-4-imidazolecarboxylate <=> 1-(5'-Phosphoribosyl)-5-amino-4-(N-succinocarboxamide)-imidazole. ATP + 1-(5-Phospho-D-ribosyl)-5-amino-4-imidazolecarboxylate + L-Aspartate <=> ADP + Orthophosphate + 1-(5'-Phosphoribosyl)-5-amino-4-(N-succinocarboxamide)-imidazole (R04591, EC 6.3.2.6). Catalysed by phosphoribosylaminoimidazole-succinocarboxamide synthase: EB233_11980, EB233_21360.
9) 1-(5'-Phosphoribosyl)-5-amino-4-(N-succinocarboxamide)-imidazole <=> 1-(5'-Phosphoribosyl)-5-amino-4-imidazolecarboxamide. 1-(5'-Phosphoribosyl)-5-amino-4-(N-succinocarboxamide)-imidazole <=> Fumarate + 1-(5'-Phosphoribosyl)-5-amino-4-imidazolecarboxamide (R04559, EC 4.3.2.2). Catalysed by adenylosuccinate lyase: EB233_21335.
10) 1-(5'-Phosphoribosyl)-5-amino-4-imidazolecarboxamide <=> 1-(5'-Phosphoribosyl)-5-formamido-4-imidazolecarboxamide. 10-Formyltetrahydrofolate + 1-(5'-Phosphoribosyl)-5-amino-4-imidazolecarboxamide <=> Tetrahydrofolate + 1-(5'-Phosphoribosyl)-5-formamido-4-imidazolecarboxamide (R04560, EC 2.1.2.3). Catalysed by phosphoribosylaminoimidazolecarboxamide formyltransferase / IMP cyclohydrolase: purH (EB233_05920).
11) 1-(5'-Phosphoribosyl)-5-formamido-4-imidazolecarboxamide <=> IMP. IMP + H2O <=> 1-(5'-Phosphoribosyl)-5-formamido-4-imidazolecarboxamide (R01127, EC 3.5.4.10). Catalysed by phosphoribosylaminoimidazolecarboxamide formyltransferase / IMP cyclohydrolase: purH.

[Reaction sequence 6]
1) alpha-D-Glucose <=> alpha-D-Glucose 6-phosphate. ATP + alpha-D-Glucose <=> ADP + alpha-D-Glucose 6-phosphate (R01786, EC 2.7.1.2). Catalysed by glucokinase: EB233_03850; glucokinase: EB233_26040. Alternatively: Polyphosphate + alpha-D-Glucose <=> Polyphosphate + alpha-D-Glucose 6-phosphate (R02189, EC 2.7.1.63). Catalysed by polyphosphate glucokinase: EB233_05510.
2) alpha-D-Glucose 6-phosphate <=> D-Fructose 6-phosphate. Reaction R13199 (EB233_00725), as in step 9 of reaction sequence 2.
3) D-Fructose 6-phosphate <=> D-Fructose 1,6-bisphosphate. ATP + D-Fructose 6-phosphate <=> ADP + D-Fructose 1,6-bisphosphate (R00756, EC 2.7.1.11). Catalysed by ATP-dependent phosphofructokinase / diphosphate-dependent phosphofructokinase: EB233_02250.
4) D-Fructose 1,6-bisphosphate <=> Glycerone phosphate + D-Glyceraldehyde 3-phosphate (R01068, EC 4.1.2.13). Catalysed by fructose-bisphosphate aldolase, class I: EB233_07110; fructose-bisphosphate aldolase, class II: EB233_25875; fructose-bisphosphate aldolase, class I: EB233_26095.
5) Glycerone phosphate <=> D-Glyceraldehyde 3-phosphate. D-Glyceraldehyde 3-phosphate <=> Glycerone phosphate (R01015, EC 5.3.1.1). Catalysed by triosephosphate isomerase (TIM): EB233_19485.
6) D-Glyceraldehyde 3-phosphate <=> 3-Phospho-D-glyceroyl phosphate. D-Glyceraldehyde 3-phosphate + Orthophosphate + NAD+ <=> 3-Phospho-D-glyceroyl phosphate + NADH + H+ (R01061, EC 1.2.1.12). Catalysed by glyceraldehyde 3-phosphate dehydrogenase (phosphorylating): gap (EB233_07125).
7) 3-Phospho-D-glyceroyl phosphate <=> 3-Phospho-D-glycerate. ATP + 3-Phospho-D-glycerate <=> ADP + 3-Phospho-D-glyceroyl phosphate (R01512, EC 2.7.2.3). Catalysed by phosphoglycerate kinase: pgk (EB233_07115).
8) 3-Phospho-D-glycerate <=> 2-Phospho-D-glycerate. 2-Phospho-D-glycerate <=> 3-Phospho-D-glycerate (R01518, EC 5.4.2.11). Catalysed by 2,3-bisphosphoglycerate-dependent phosphoglycerate mutase: EB233_03835.
9) 2-Phospho-D-glycerate <=> Phosphoenolpyruvate. 2-Phospho-D-glycerate <=> Phosphoenolpyruvate + H2O (R00658, EC 4.2.1.11). Catalysed by enolase 1/2/3: EB233_20125.
10) Phosphoenolpyruvate <=> Pyruvate. ATP + Pyruvate <=> ADP + Phosphoenolpyruvate (R00200, EC 2.7.1.40). Catalysed by pyruvate kinase: pyk (EB233_06820).

[Reaction sequence 7]
1) Uroporphyrinogen III <=> Precorrin 2. 2 S-Adenosyl-L-methionine + Uroporphyrinogen III <=> 2 S-Adenosyl-L-homocysteine + Precorrin 2 (R03194, EC 2.1.1.107). Catalysed by uroporphyrin-III C-methyltransferase / precorrin-2 dehydrogenase / sirohydrochlorin ferrochelatase: cobA (EB233_09290); uroporphyrin-III C-methyltransferase: cobA (EB233_16745).
2) Precorrin 2 <=> Precorrin 3A. S-Adenosyl-L-methionine + Precorrin 2 <=> S-Adenosyl-L-homocysteine + Precorrin 3A + H+ (R03948, EC 2.1.1.130). Catalysed by precorrin-2/cobalt-factor-2 C20-methyltransferase: EB233_16775.
3) Precorrin 3A <=> Precorrin 3B. Precorrin 3A + Oxygen + NADH + H+ <=> Precorrin 3B + NAD+ + H2O (R05217, EC 1.14.13.83). Catalysed by precorrin-3B synthase: cobG (EB233_16785).
4) Precorrin 3B <=> Precorrin 4. S-Adenosyl-L-methionine + Precorrin 3B <=> S-Adenosyl-L-homocysteine + Precorrin 4 (R05180, EC 2.1.1.131). Catalysed by precorrin-3B C17-methyltransferase / cobalt-factor III methyltransferase: EB233_16770.
5) Precorrin 4 <=> Precorrin 5. S-Adenosyl-L-methionine + Precorrin 4 <=> S-Adenosyl-L-homocysteine + Precorrin 5 (R05181, EC 2.1.1.133). Catalysed by precorrin-4/cobalt-precorrin-4 C11-methyltransferase: cobM (EB233_16750).
6) Precorrin 5 <=> Precorrin 6X. Precorrin 6X + Acetate + S-Adenosyl-L-homocysteine <=> Precorrin 5 + S-Adenosyl-L-methionine + H2O (R05219, EC 2.1.1.152). Catalysed by precorrin-6A synthase: EB233_16440.
7) Precorrin 6X <=> Precorrin 6Y. Precorrin 6Y + NADP+ <=> Precorrin 6X + NADPH + H+ (R05150, EC 1.3.1.54). Catalysed by precorrin-6A/cobalt-precorrin-6A reductase: EB233_16765.
8) Precorrin 6Y <=> Precorrin 8X. 2 S-Adenosyl-L-methionine + Precorrin 6Y <=> 2 S-Adenosyl-L-homocysteine + Precorrin 8X + CO2 (R05149, EC 2.1.1.132). Catalysed by precorrin-6B C5,15-methyltransferase / cobalt-precorrin-6B C5,C15-methyltransferase: EB233_16760.
9) Precorrin 8X <=> Hydrogenobyrinate (R05177, EC 5.4.99.61). Catalysed by precorrin-8X/cobalt-precorrin-8 methylmutase: EB233_16780.
10) Hydrogenobyrinate <=> Hydrogenobyrinate a,c diamide. Hydrogenobyrinate + 2 L-Glutamine + 2 ATP + 2 H2O <=> Hydrogenobyrinate a,c diamide + 2 Orthophosphate + 2 L-Glutamate + 2 ADP (R05224, EC 6.3.5.9). Catalysed by cobyrinic acid a,c-diamide synthase: EB233_16740.
11) Hydrogenobyrinate a,c diamide <=> Cob(II)yrinate a,c diamide. Hydrogenobyrinate a,c diamide + Cobalt ion + ATP + H2O <=> Cob(II)yrinate a,c diamide + Orthophosphate + ADP + H+ (R05227, EC 6.6.1.2). Catalysed by cobaltochelatase CobN: cobN (EB233_16790); cobaltochelatase CobS: cobS (EB233_07815); cobaltochelatase CobT: cobT (EB233_07820).

[Reaction sequence 8]
1) 5-Phospho-alpha-D-ribose 1-diphosphate <=> 1-(5-Phospho-D-ribosyl)-ATP. 1-(5-Phospho-D-ribosyl)-ATP + Diphosphate <=> ATP + 5-Phospho-alpha-D-ribose 1-diphosphate (R01071, EC 2.4.2.17). Catalysed by ATP phosphoribosyltransferase: EB233_27870; ATP phosphoribosyltransferase regulatory subunit: EB233_27875.
2) 1-(5-Phospho-D-ribosyl)-ATP <=> Phosphoribosyl-AMP. 1-(5-Phospho-D-ribosyl)-ATP + H2O <=> Phosphoribosyl-AMP + Diphosphate (R04035, EC 3.6.1.31). Catalysed by phosphoribosyl-ATP pyrophosphohydrolase: EB233_02230.
3) Phosphoribosyl-AMP <=> 5-(5-Phospho-D-ribosylaminoformimino)-1-(5-phosphoribosyl)-imidazole-4-carboxamide. Phosphoribosyl-AMP + H2O <=> 5-(5-Phospho-D-ribosylaminoformimino)-1-(5-phosphoribosyl)-imidazole-4-carboxamide (R04037, EC 3.5.4.19). Catalysed by phosphoribosyl-AMP cyclohydrolase: hisI (EB233_18270).
4) 5-(5-Phospho-D-ribosylaminoformimino)-1-(5-phosphoribosyl)-imidazole-4-carboxamide <=> N-(5'-Phospho-D-1'-ribulosylformimino)-5-amino-1-(5''-phospho-D-ribosyl)-4-imidazolecarboxamide (R04640, EC 5.3.1.16). Catalysed by phosphoribosylformimino-5-aminoimidazole carboxamide ribotide isomerase: hisA (EB233_02215).
5) N-(5'-Phospho-D-1'-ribulosylformimino)-5-amino-1-(5''-phospho-D-ribosyl)-4-imidazolecarboxamide <=> D-erythro-1-(Imidazol-4-yl)glycerol 3-phosphate. N-(5'-Phospho-D-1'-ribulosylformimino)-5-amino-1-(5''-phospho-D-ribosyl)-4-imidazolecarboxamide + L-Glutamine <=> D-erythro-1-(Imidazol-4-yl)glycerol 3-phosphate + 1-(5'-Phosphoribosyl)-5-amino-4-imidazolecarboxamide + L-Glutamate (R04558, EC 4.3.2.10). Catalysed by imidazole glycerol-phosphate synthase subunit HisF: hisF (EB233_02225); imidazole glycerol-phosphate synthase subunit HisH: hisH (EB233_02210).
6) D-erythro-1-(Imidazol-4-yl)glycerol 3-phosphate <=> 3-(Imidazol-4-yl)-2-oxopropyl phosphate. D-erythro-1-(Imidazol-4-yl)glycerol 3-phosphate <=> 3-(Imidazol-4-yl)-2-oxopropyl phosphate + H2O (R03457, EC 4.2.1.19). Catalysed by imidazoleglycerol-phosphate dehydratase: hisB (EB233_02200).
7) 3-(Imidazol-4-yl)-2-oxopropyl phosphate <=> L-Histidinol phosphate. L-Histidinol phosphate + 2-Oxoglutarate <=> 3-(Imidazol-4-yl)-2-oxopropyl phosphate + L-Glutamate (R03243, EC 2.6.1.9). Catalysed by histidinol-phosphate aminotransferase: EB233_07905, EB233_24155, EB233_26805, EB233_26970, hisC (EB233_31460).
8) L-Histidinol phosphate <=> L-Histidinol. L-Histidinol phosphate + H2O <=> L-Histidinol + Orthophosphate (R03013, EC 3.1.3.15). Catalysed by histidinol-phosphatase: hisN (EB233_10125).
9) L-Histidinol <=> L-Histidinal. L-Histidinol + NAD+ <=> L-Histidinal + NADH + H+ (R03012, EC 1.1.1.23). Catalysed by histidinol dehydrogenase: hisD (EB233_26795), hisD (EB233_28935).
10) L-Histidinal <=> L-Histidine. L-Histidinal + H2O + NAD+ <=> L-Histidine + NADH + H+ (R01163, EC 1.1.1.23). Catalysed by histidinol dehydrogenase: hisD.

[Reaction sequence 9]
1) L-Aspartate <=> 4-Phospho-L-aspartate. ATP + L-Aspartate <=> ADP + 4-Phospho-L-aspartate (R00480, EC 2.7.2.4). Catalysed by aspartate kinase: EB233_08300.
2) 4-Phospho-L-aspartate <=> L-Aspartate 4-semialdehyde. L-Aspartate 4-semialdehyde + Orthophosphate + NADP+ <=> 4-Phospho-L-aspartate + NADPH + H+ (R02291, EC 1.2.1.11). Catalysed by aspartate-semialdehyde dehydrogenase: EB233_04795.

This pathway is Metabolic pathways - Mesorhizobium erdmanii.
KEGG pathway merd01100
Class: Pathway map
